Pentose and glucuronate interconversions in Megamonas funiformis YIT 11815
Subsystem of AGORA 1.03 Megamonas funiformis YIT 11815, a genome-scale metabolic model of Megamonas funiformis YIT 11815. It holds 13 reactions and 17 genes.

reaction | equation | compartment | EC | gene rule | PMID
arabinose-5-phosphate isomerase | D-ribulose 5-phosphate(2-) <=> D-Arabinose 5-phosphate | cytosol | 5.3.1.13 | g.27486.CDS.2151 | -
L-arabinitol:NADP oxidoreductase | L-arabinitol + NADP+ <=> L-arabinose + H+ + NADPH | cytosol | - | g.27486.CDS.1371 | -
L-arabinose isomerase | L-arabinose <=> L-Ribulose | cytosol | 5.3.1.4, 5.3.1.5 | g.27486.CDS.1340 or g.27486.CDS.1770 | -
lacaldehyde reductase (R-propane-1,2-diol forming) | H+ + (R)-lactaldehyde + NADH <=> (R)-propane-1,2-diol + NAD+ | cytosol | 1.1.1.77 | g.27486.CDS.1819 | -
Mannonate oxidoreductase | D-Mannonate + NAD+ <=> D-Fructuronate + H+ + NADH | cytosol | 1.1.1.57 | g.27486.CDS.1572 | -
D-mannonate hydrolyase | D-Mannonate => 2-Dehydro-3-deoxy-D-gluconate + H2O | cytosol | 4.2.1.8 | g.27486.CDS.1187 | -
2-dehydro-3-deoxygluconokinase | 2-Dehydro-3-deoxy-D-gluconate + ATP => 2-Dehydro-3-deoxy-D-gluconate 6-phosphate + ADP + H+ | cytosol | 2.7.1.178, 2.7.1.45 | 742816.3.peg.1503 | -
L-ribulose-5-phosphate 3-epimerase | L-Ribulose 5-phosphate <=> L-Xylulose 5-phosphate | cytosol | - | 742816.3.peg.1077 or 742816.3.peg.1078 or 742816.3.peg.1692 | -
L-ribulose-phosphate 4-epimerase | L-Ribulose 5-phosphate <=> D-xylulose 5-phosphate(2-) | cytosol | 5.1.3.4 | g.27486.CDS.1044 or g.27486.CDS.1440 | -
Rhamnulokinase | ATP + L-xylulose <=> ADP + H+ + L-Xylulose 1-phosphate | cytosol | - | g.27486.CDS.246 | -
tagaturonate reductase | D-Altronate + NAD+ <=> H+ + NADH + D-Tagaturonate | cytosol | 1.1.1.58 | g.27486.CDS.1757 | -
UDPglucoseNAD+ oxidoreductase | H2O + 2 NAD+ + UDPglucose <=> 3 H+ + 2 NADH + UDP-D-glucuronate | cytosol | - | g.27486.CDS.1997 | -
xylose isomerase | aldehydo-D-xylose <=> D-xylulose | cytosol | 5.3.1.5 | g.27486.CDS.2388 | -